# Metabolic pathways - Pseudoalteromonas sp. A25 (part 3 of 7)
KEGG pathway psaz01100
Organism: Pseudoalteromonas sp. A25 (Prokaryotes > Bacteria > other Gammaproteobacteria > Pseudoalteromonas)
Projected from a reference pathway through KEGG orthologs, so not all of it need apply to this organism.

[Ornithine biosynthesis, glutamate => ornithine (module M00028, complete in this genome)]
(1) L-Glutamate <=> N-Acetyl-L-glutamate. Acetyl-CoA + L-Glutamate <=> CoA + N-Acetyl-L-glutamate (R00259, EC 2.3.1.1). Catalysed by argininosuccinate lyase / amino-acid N-acetyltransferase: argH (PA25_28670).
(2) N-Acetyl-L-glutamate <=> N-Acetyl-L-glutamate 5-phosphate. ATP + N-Acetyl-L-glutamate <=> ADP + N-Acetyl-L-glutamate 5-phosphate (R02649, EC 2.7.2.8). Catalysed by acetylglutamate kinase: argB (PA25_28700).
(3) N-Acetyl-L-glutamate 5-phosphate <=> N-Acetyl-L-glutamate 5-semialdehyde. N-Acetyl-L-glutamate 5-semialdehyde + Orthophosphate + NADP+ <=> N-Acetyl-L-glutamate 5-phosphate + NADPH + H+ (R03443, EC 1.2.1.38). Catalysed by N-acetyl-gamma-glutamyl-phosphate reductase: argC (PA25_28710).
(4) N-Acetyl-L-glutamate 5-semialdehyde <=> N-Acetylornithine. N-Acetylornithine + 2-Oxoglutarate <=> N-Acetyl-L-glutamate 5-semialdehyde + L-Glutamate (R02283, EC 2.6.1.11). Catalysed by acetylornithine/N-succinyldiaminopimelate aminotransferase: argD_1, argD_2.
(5) N-Acetylornithine <=> L-Ornithine. N-Acetylornithine + H2O <=> Acetate + L-Ornithine (R00669, EC 3.5.1.16). Catalysed by acetylornithine deacetylase: argE (PA25_28720).

[Guanine ribonucleotide biosynthesis, IMP => GDP,GTP (module M00050, complete in this genome)]
(1) IMP <=> Xanthosine 5'-phosphate. IMP + NAD+ + H2O <=> Xanthosine 5'-phosphate + NADH + H+ (R01130, EC 1.1.1.205). Catalysed by IMP dehydrogenase: guaB (PA25_26390).
(2) Xanthosine 5'-phosphate <=> GMP. ATP + Xanthosine 5'-phosphate + Ammonia <=> AMP + Diphosphate + GMP (R01230, EC 6.3.5.2). Catalysed by GMP synthase (glutamine-hydrolysing): guaA (PA25_26380). Alternatively: ATP + Xanthosine 5'-phosphate + L-Glutamine + H2O <=> AMP + Diphosphate + GMP + L-Glutamate (R01231, EC 6.3.5.2). Catalysed by GMP synthase (glutamine-hydrolysing): guaA.
(3) GMP <=> GDP. ATP + GMP <=> ADP + GDP (R00332, EC 2.7.4.8). Catalysed by guanylate kinase: gmk (PA25_29120).
(4) GDP <=> GTP. ATP + GDP <=> ADP + GTP (R00330, EC 2.7.4.6). Catalysed by nucleoside-diphosphate kinase: ndk.

[Pyrimidine ribonucleotide biosynthesis, UMP => UDP/UTP,CDP/CTP (module M00052, complete in this genome)]
(1) UMP <=> UDP. ATP + UMP <=> ADP + UDP (R00158, EC 2.7.4.22). Catalysed by uridylate kinase: pyrH (PA25_22720).
(2) UDP <=> UTP. ATP + UDP <=> ADP + UTP (R00156, EC 2.7.4.6). Catalysed by nucleoside-diphosphate kinase: ndk.
(3) UTP <=> CTP. ATP + UTP + Ammonia <=> ADP + Orthophosphate + CTP (R00571, EC 6.3.4.2). Catalysed by CTP synthase: pyrG (PA25_10200). Alternatively: ATP + UTP + L-Glutamine + H2O <=> ADP + Orthophosphate + CTP + L-Glutamate (R00573, EC 6.3.4.2). Catalysed by CTP synthase: pyrG.
(4) CTP <=> CDP. ATP + CDP <=> ADP + CTP (R00570, EC 2.7.4.6). Catalysed by nucleoside-diphosphate kinase: ndk.

[NAD biosynthesis, aspartate => quinolinate => NAD (module M00115, complete in this genome)]
(1) L-Aspartate <=> Iminoaspartate. L-Aspartate + Oxygen <=> Iminoaspartate + Hydrogen peroxide (R00481, EC 1.4.3.16). Catalysed by L-aspartate oxidase: nadB (PA25_21400).
(2) Iminoaspartate <=> Quinolinate. Quinolinate + 2 H2O + Orthophosphate <=> Iminoaspartate + Glycerone phosphate (R04292, EC 2.5.1.72). Catalysed by quinolinate synthase: nadA (PA25_19670).
(3) Quinolinate <=> Nicotinate D-ribonucleotide. Nicotinate D-ribonucleotide + Diphosphate + CO2 <=> Quinolinate + 5-Phospho-alpha-D-ribose 1-diphosphate (R03348, EC 2.4.2.19). Catalysed by nicotinate-nucleotide pyrophosphorylase (carboxylating): nadC (PA25_26920).
(4) Nicotinate D-ribonucleotide <=> Deamino-NAD+. ATP + Nicotinate D-ribonucleotide <=> Diphosphate + Deamino-NAD+ (R03005, EC 2.7.7.18). Catalysed by nicotinate-nucleotide adenylyltransferase: nadD (PA25_24010).
(5) Deamino-NAD+ <=> NAD+. ATP + Deamino-NAD+ + Ammonia <=> AMP + Diphosphate + NAD+ (R00189, EC 6.3.1.5). Catalysed by NAD+ synthase: nadE (PA25_00540).

[Coenzyme A biosynthesis, pantothenate => CoA (module M00120, complete in this genome)]
(1) Pantothenate <=> D-4'-Phosphopantothenate. ATP + Pantothenate <=> ADP + D-4'-Phosphopantothenate (R03018, EC 2.7.1.33). Catalysed by type III pantothenate kinase: coaX (PA25_31280).
(2) D-4'-Phosphopantothenate <=> (R)-4'-Phosphopantothenoyl-L-cysteine. CTP + D-4'-Phosphopantothenate + L-Cysteine <=> CMP + Diphosphate + (R)-4'-Phosphopantothenoyl-L-cysteine (R04231, EC 6.3.2.5). Catalysed by phosphopantothenoylcysteine decarboxylase / phosphopantothenate---cysteine ligase: coaBC (PA25_29090).
(3) (R)-4'-Phosphopantothenoyl-L-cysteine <=> Pantetheine 4'-phosphate. (R)-4'-Phosphopantothenoyl-L-cysteine <=> Pantetheine 4'-phosphate + CO2 (R03269, EC 4.1.1.36). Catalysed by phosphopantothenoylcysteine decarboxylase / phosphopantothenate---cysteine ligase: coaBC.
(4) Pantetheine 4'-phosphate <=> Dephospho-CoA. ATP + Pantetheine 4'-phosphate <=> Diphosphate + Dephospho-CoA (R03035, EC 2.7.7.3). Catalysed by pantetheine-phosphate adenylyltransferase: coaD (PA25_28630).
(5) Dephospho-CoA <=> CoA. ATP + Dephospho-CoA <=> ADP + CoA (R00130, EC 2.7.1.24). Catalysed by dephospho-CoA kinase: coaE (PA25_26960).

[Biotin biosynthesis, pimeloyl-ACP/CoA => biotin (module M00123, complete in this genome)]
(1) Pimeloyl-[acyl-carrier protein] <=> 8-Amino-7-oxononanoate. Pimeloyl-[acyl-carrier protein] + L-Alanine <=> 8-Amino-7-oxononanoate + Acyl-carrier protein + CO2 (R10124, EC 2.3.1.47). Catalysed by 8-amino-7-oxononanoate synthase: bioF (PA25_15500).
(2) New starting compound: Pimeloyl-CoA <=> 8-Amino-7-oxononanoate. Pimeloyl-CoA + L-Alanine <=> 8-Amino-7-oxononanoate + CoA + CO2 (R03210, EC 2.3.1.47). Catalysed by 8-amino-7-oxononanoate synthase: bioF.
(3) 8-Amino-7-oxononanoate <=> 7,8-Diaminononanoate. S-Adenosyl-L-methionine + 8-Amino-7-oxononanoate <=> S-Adenosyl-4-methylthio-2-oxobutanoate + 7,8-Diaminononanoate (R03231, EC 2.6.1.62). Catalysed by adenosylmethionine---8-amino-7-oxononanoate aminotransferase: bioA (PA25_15480).
(4) 7,8-Diaminononanoate <=> Dethiobiotin. ATP + 7,8-Diaminononanoate + CO2 <=> ADP + Orthophosphate + Dethiobiotin (R03182, EC 6.3.3.3). Catalysed by dethiobiotin synthetase: bioD (PA25_15520).
(5) Dethiobiotin <=> Biotin. Dethiobiotin + Sulfur donor + 2 S-Adenosyl-L-methionine + 2 e- + 2 H+ <=> Biotin + 2 L-Methionine + 2 5'-Deoxyadenosine (R01078, EC 2.8.1.6). Catalysed by biotin synthase: bioB (PA25_15490).

[Adenine ribonucleotide biosynthesis, IMP => ADP,ATP (module M00049, complete in this genome)]
(1) IMP <=> N6-(1,2-Dicarboxyethyl)-AMP. GTP + IMP + L-Aspartate <=> GDP + Orthophosphate + N6-(1,2-Dicarboxyethyl)-AMP (R01135, EC 6.3.4.4). Catalysed by adenylosuccinate synthase: purA (PA25_06090).
(2) N6-(1,2-Dicarboxyethyl)-AMP <=> AMP. N6-(1,2-Dicarboxyethyl)-AMP <=> Fumarate + AMP (R01083, EC 4.3.2.2). Catalysed by adenylosuccinate lyase: purB.
(3) AMP <=> ADP. ATP + AMP <=> 2 ADP (R00127, EC 2.7.4.3). Catalysed by adenylate kinase: adk (PA25_20270).
(4) ADP <=> ATP. ATP + NDP <=> ADP + Nucleoside triphosphate (R00331, EC 2.7.4.6). Catalysed by nucleoside-diphosphate kinase: ndk.

[Polyamine biosynthesis, arginine => agmatine => putrescine => spermidine (module M00133, complete in this genome)]
(1) L-Arginine <=> Agmatine. L-Arginine <=> Agmatine + CO2 (R00566, EC 4.1.1.19). Catalysed by arginine decarboxylase: speA_1 (PA25_01390), cad (PA25_23150), speA_2 (PA25_23530).
(2) Agmatine <=> Putrescine. Agmatine + H2O <=> Putrescine + Urea (R01157, EC 3.5.3.11). Catalysed by agmatinase: speB (PA25_23520), PA25_34110.
(3) New starting compound: S-Adenosyl-L-methionine <=> S-Adenosylmethioninamine. S-Adenosyl-L-methionine + H+ <=> S-Adenosylmethioninamine + CO2 (R00178, EC 4.1.1.50). Catalysed by S-adenosylmethionine decarboxylase: speD (PA25_29820).
(4) S-Adenosylmethioninamine + Putrescine <=> Spermidine. S-Adenosylmethioninamine + Putrescine <=> 5'-Methylthioadenosine + Spermidine (R01920, EC 2.5.1.16). Catalysed by spermidine synthase: speE_1 (PA25_01360), PA25_01880, speE_2 (PA25_30570).

[Histidine degradation, histidine => N-formiminoglutamate => glutamate (module M00045, complete in this genome)]
(1) L-Histidine <=> Urocanate. L-Histidine <=> Urocanate + Ammonia (R01168, EC 4.3.1.3). Catalysed by histidine ammonia-lyase: hutH (PA25_33230).
(2) Urocanate <=> 4-Imidazolone-5-propanoate. 4-Imidazolone-5-propanoate <=> Urocanate + H2O (R02914, EC 4.2.1.49). Catalysed by urocanate hydratase: hutU (PA25_33240).
(3) 4-Imidazolone-5-propanoate <=> N-Formimino-L-glutamate. 4-Imidazolone-5-propanoate + H2O <=> N-Formimino-L-glutamate (R02288, EC 3.5.2.7). Catalysed by imidazolonepropionase: hutI (PA25_27880).
(4) N-Formimino-L-glutamate <=> N-Formyl-L-glutamate. Reaction R02286. No gene is listed for this step.
(5) N-Formyl-L-glutamate <=> L-Glutamate. Reaction R00525. No gene is listed for this step.
* Alternative to steps 4-5: N-Formimino-L-glutamate <=> L-Glutamate. N-Formimino-L-glutamate + H2O <=> L-Glutamate + Formamide (R02285, EC 3.5.3.8). Catalysed by formiminoglutamase: hutG (PA25_27860).

[Entner-Doudoroff pathway, glucose-6P => glyceraldehyde-3P + pyruvate (module M00008, complete in this genome)]
(1) beta-D-Glucose 6-phosphate <=> D-Glucono-1,5-lactone 6-phosphate. Reaction R02736 (zwf), as in step 1 of module M00004.
(2) D-Glucono-1,5-lactone 6-phosphate <=> 6-Phospho-D-gluconate. Reaction R02035 (PA25_11690), as in step 2 of module M00004.
(3) 6-Phospho-D-gluconate <=> 2-Dehydro-3-deoxy-6-phospho-D-gluconate. 6-Phospho-D-gluconate <=> 2-Dehydro-3-deoxy-6-phospho-D-gluconate + H2O (R02036, EC 4.2.1.12). Catalysed by phosphogluconate dehydratase: edd (PA25_20910).
(4) 2-Dehydro-3-deoxy-6-phospho-D-gluconate <=> D-Glyceraldehyde 3-phosphate + Pyruvate (R05605, EC 4.1.2.14). Catalysed by 2-dehydro-3-deoxyphosphogluconate aldolase / (4S)-4-hydroxy-2-oxoglutarate aldolase: PA25_20900.

[Assimilatory sulfate reduction, sulfate => H2S (module M00176, complete in this genome)]
(1) Sulfate <=> Adenylyl sulfate. ATP + Sulfate <=> Diphosphate + Adenylyl sulfate (R00529, EC 2.7.7.4). Catalysed by sulfate adenylyltransferase subunit 1: cysN (PA25_31190); sulfate adenylyltransferase subunit 2: cysD (PA25_31180).
(2) Adenylyl sulfate <=> 3'-Phosphoadenylyl sulfate. ATP + Adenylyl sulfate <=> ADP + 3'-Phosphoadenylyl sulfate (R00509, EC 2.7.1.25). Catalysed by adenylylsulfate kinase: cysC (PA25_31210).
(3) 3'-Phosphoadenylyl sulfate <=> Sulfite. Thioredoxin + 3'-Phosphoadenylyl sulfate <=> Thioredoxin disulfide + Sulfite + Adenosine 3',5'-bisphosphate (R02021, EC 1.8.4.8). Catalysed by phosphoadenosine phosphosulfate reductase: cysH (PA25_01070).
(4) Sulfite <=> Hydrogen sulfide. Hydrogen sulfide + 3 NADP+ + 3 H2O <=> Sulfite + 3 NADPH + 3 H+ (R00858, EC 1.8.1.2). Catalysed by sulfite reductase (NADPH) flavoprotein alpha-component: PA25_01050; sulfite reductase (NADPH) hemoprotein beta-component: cysI (PA25_01060).

[Glycine cleavage system (module M00621, complete in this genome)]
(1) Glycine + Lipoylprotein <=> [Protein]-S8-aminomethyldihydrolipoyllysine + CO2 (R03425, EC 1.4.4.2). Catalysed by glycine cleavage system P protein (glycine dehydrogenase): gcvP (PA25_25610).
(2) [Protein]-S8-aminomethyldihydrolipoyllysine + Tetrahydrofolate <=> Dihydrolipoylprotein + 5,10-Methylenetetrahydrofolate + Ammonia (R04125, EC 2.1.2.10). Catalysed by glycine cleavage system T protein (aminomethyltransferase): gcvT (PA25_25630).
(3) Dihydrolipoylprotein <=> Lipoylprotein. Dihydrolipoylprotein + NAD+ <=> Lipoylprotein + NADH + H+ (R03815, EC 1.8.1.4). Catalysed by dihydrolipoyl dehydrogenase: lpdA.
(4) From the substrate of step 2: Glycine + Tetrahydrofolate <=> Ammonia + 5,10-Methylenetetrahydrofolate. Glycine + Tetrahydrofolate + NAD+ <=> 5,10-Methylenetetrahydrofolate + Ammonia + CO2 + NADH + H+ (R01221, EC 1.4.1.27). Catalysed by glycine cleavage system P protein (glycine dehydrogenase): gcvP; dihydrolipoyl dehydrogenase: lpdA; glycine cleavage system T protein (aminomethyltransferase): gcvT; glycine cleavage system H protein: gcvH (PA25_25620).

[Leucine biosynthesis, 2-oxoisovalerate => 2-oxoisocaproate (module M00432, complete in this genome)]
(1) 3-Methyl-2-oxobutanoic acid + Acetyl-CoA <=> alpha-Isopropylmalate. alpha-Isopropylmalate + CoA <=> Acetyl-CoA + 3-Methyl-2-oxobutanoic acid + H2O (R01213, EC 2.3.3.13). Catalysed by 2-isopropylmalate synthase: leuA (PA25_02090).
(2) alpha-Isopropylmalate => (2R,3S)-3-Isopropylmalate. alpha-Isopropylmalate <=> 2-Isopropylmaleate + H2O (R03968, EC 4.2.1.33). Catalysed by 3-isopropylmalate/(R)-2-methylmalate dehydratase large subunit: leuC (PA25_02110); 3-isopropylmalate/(R)-2-methylmalate dehydratase small subunit: leuD (PA25_02120). Then: (2R,3S)-3-Isopropylmalate <=> 2-Isopropylmaleate + H2O (R04001, EC 4.2.1.33). Catalysed by 3-isopropylmalate/(R)-2-methylmalate dehydratase large subunit: leuC; 3-isopropylmalate/(R)-2-methylmalate dehydratase small subunit: leuD.
(3) (2R,3S)-3-Isopropylmalate <=> 4-Methyl-2-oxopentanoate. (2R,3S)-3-Isopropylmalate + NAD+ <=> (2S)-2-Isopropyl-3-oxosuccinate + NADH + H+ (R04426, EC 1.1.1.85). Catalysed by 3-isopropylmalate dehydrogenase: leuB (PA25_02100). Then: 4-Methyl-2-oxopentanoate + CO2 <=> (2S)-2-Isopropyl-3-oxosuccinate (R01652). Non-enzymatic.

[Fatty acid biosynthesis, initiation (module M00082, complete in this genome)]
(1) Acetyl-CoA <=> Malonyl-CoA. ATP + Acetyl-CoA + HCO3- <=> ADP + Orthophosphate + Malonyl-CoA (R00742, EC 6.4.1.2). Catalysed by acetyl-CoA carboxylase, biotin carboxylase subunit: PA25_29480; acetyl-CoA carboxylase carboxyl transferase subunit alpha: accA (PA25_22580); acetyl-CoA carboxylase carboxyl transferase subunit beta: accD (PA25_21650); acetyl-CoA carboxylase biotin carboxyl carrier protein: accB (PA25_29470).
(2) Malonyl-CoA <=> Malonyl-[acyl-carrier protein]. Malonyl-CoA + Acyl-carrier protein <=> CoA + Malonyl-[acyl-carrier protein] (R01626, EC 2.3.1.39). Catalysed by [acyl-carrier-protein] S-malonyltransferase: PA25_18800.
(3) From the substrate of step 1: Acetyl-CoA <=> Acetyl-[acyl-carrier protein]. Reaction R01624. No gene is listed for this step.
(4) Acetyl-[acyl-carrier protein] + Malonyl-[acyl-carrier protein] <=> Acetoacetyl-[acp]. Reaction R04355 (fabB, fabF, PA25_32060), as in step 1 of module M00083.
* Alternative to steps 3-4: Acetyl-CoA + Malonyl-[acyl-carrier protein] <=> Acetoacetyl-[acp]. Acetyl-CoA + Malonyl-[acyl-carrier protein] <=> Acetoacetyl-[acp] + CoA + CO2 (R10707, EC 2.3.1.180). Catalysed by 3-oxoacyl-[acyl-carrier-protein] synthase III: fabH (PA25_34360); acetoacetyl-[acyl-carrier protein] synthase: fabY (PA25_13900).

[Glycogen biosynthesis, glucose-1P => glycogen/starch (module M00854, complete in this genome)]
(1) D-Glucose 1-phosphate <=> UDP-glucose. UTP + D-Glucose 1-phosphate <=> Diphosphate + UDP-glucose (R00289, EC 2.7.7.9). Catalysed by UTP--glucose-1-phosphate uridylyltransferase: galU_1 (PA25_10310), galU_2 (PA25_26200).
(2) UDP-glucose <=> Amylose. Reaction R00292. No gene is listed for this step.
(3) From the substrate of step 1: D-Glucose 1-phosphate <=> ADP-glucose. ATP + D-Glucose 1-phosphate <=> Diphosphate + ADP-glucose (R00948, EC 2.7.7.27). Catalysed by glucose-1-phosphate adenylyltransferase: glgC (PA25_32680).
(4) ADP-glucose <=> Amylose. ADP-glucose + Amylose <=> ADP + Amylose (R02421, EC 2.4.1.21). Catalysed by starch synthase: glgA (PA25_32690).
(5) Amylose <=> Starch (R02110, EC 2.4.1.18). Catalysed by 1,4-alpha-glucan branching enzyme: glgB (PA25_32650).

[Lipoic acid biosynthesis, plants and bacteria, octanoyl-ACP => dihydrolipoyl-E2/H (module M00881, complete in this genome)]
(1) Octanoyl-[acp] <=> [Lipoyl-carrier protein E2]-N6-octanoyl-L-lysine. Octanoyl-[acp] + Lipoyl-carrier protein E2 <=> [Lipoyl-carrier protein E2]-N6-octanoyl-L-lysine + Acyl-carrier protein (R12427, EC 2.3.1.181). Catalysed by lipoyl(octanoyl) transferase: lipB (PA25_24090).
(2) [Lipoyl-carrier protein E2]-N6-octanoyl-L-lysine <=> Enzyme N6-(dihydrolipoyl)lysine. [Lipoyl-carrier protein E2]-N6-octanoyl-L-lysine + [Fe-S] cluster scaffold protein carrying a [4Fe-4S]2+ cluster + 2 S-Adenosyl-L-methionine + 2 Reduced [2Fe-2S] ferredoxin + 8 H+ <=> Enzyme N6-(dihydrolipoyl)lysine + [Fe-S] cluster scaffold protein + 2 Hydrogen sulfide + 4 Fe2+ + 2 L-Methionine + 2 5'-Deoxyadenosine + 2 Oxidized [2Fe-2S] ferredoxin (R12423, EC 2.8.1.8). Catalysed by lipoyl synthase: lipA (PA25_24100).
(3) From the substrate of step 1: Octanoyl-[acp] <=> [Glycine cleavage system H]-N6-octanoyl-L-lysine. Octanoyl-[acp] + Glycine cleavage system H <=> [Glycine cleavage system H]-N6-octanoyl-L-lysine + Acyl-carrier protein (R12428, EC 2.3.1.181). Catalysed by lipoyl(octanoyl) transferase: lipB.
(4) [Glycine cleavage system H]-N6-octanoyl-L-lysine <=> Dihydrolipoylprotein. [Glycine cleavage system H]-N6-octanoyl-L-lysine + [Fe-S] cluster scaffold protein carrying a [4Fe-4S]2+ cluster + 2 S-Adenosyl-L-methionine + 2 Reduced [2Fe-2S] ferredoxin + 8 H+ <=> Dihydrolipoylprotein + [Fe-S] cluster scaffold protein + 2 Hydrogen sulfide + 4 Fe2+ + 2 L-Methionine + 2 5'-Deoxyadenosine + 2 Oxidized [2Fe-2S] ferredoxin (R12424, EC 2.8.1.8). Catalysed by lipoyl synthase: lipA.

[Hydroxyproline degradation, trans-4-hydroxy-L-proline => 2-oxoglutarate (module M00948, complete in this genome)]
(1) Hydroxyproline <=> cis-4-Hydroxy-D-proline (R03296, EC 5.1.1.8). Catalysed by 4-hydroxyproline epimerase: PA25_17410.
(2) cis-4-Hydroxy-D-proline <=> 1-Pyrroline-4-hydroxy-2-carboxylate. cis-4-Hydroxy-D-proline + Acceptor <=> 1-Pyrroline-4-hydroxy-2-carboxylate + Reduced acceptor (R11428, EC 1.5.99.-). Catalysed by D-hydroxyproline dehydrogenase: PA25_17430.
(3) 1-Pyrroline-4-hydroxy-2-carboxylate <=> 2,5-Dioxopentanoate. 1-Pyrroline-4-hydroxy-2-carboxylate + H2O <=> 2,5-Dioxopentanoate + Ammonia (R02280, EC 3.5.4.22). Catalysed by 1-pyrroline-4-hydroxy-2-carboxylate deaminase: PA25_17420.
(4) 2,5-Dioxopentanoate <=> 2-Oxoglutarate. 2,5-Dioxopentanoate + NADP+ + H2O <=> 2-Oxoglutarate + NADPH + H+ (R00264, EC 1.2.1.26). Catalysed by 2,5-dioxopentanoate dehydrogenase: aldH (PA25_17400).

[UDP-MurNAc biosynthesis, anhMurNAc => UDP-MurNAc (module M00996, complete in this genome)]
(1) 1,6-Anhydro-N-acetyl-beta-muramate <=> N-Acetylmuramic acid 6-phosphate. ATP + 1,6-Anhydro-N-acetyl-beta-muramate + H2O <=> ADP + N-Acetylmuramic acid 6-phosphate (R12755, EC 2.7.1.170). Catalysed by anhydro-N-acetylmuramic acid kinase: anmK (PA25_36320).
(2) N-Acetylmuramic acid 6-phosphate <=> N-Acetylmuramate. N-Acetylmuramic acid 6-phosphate + H2O <=> N-Acetylmuramate + Orthophosphate (R11785, EC 3.1.3.105). Catalysed by N-acetyl-D-muramate 6-phosphate phosphatase: PA25_17000.
(3) N-Acetylmuramate <=> N-Acetylmuramic acid alpha-1-phosphate. N-Acetylmuramate + ATP <=> N-Acetylmuramic acid alpha-1-phosphate + ADP (R11024, EC 2.7.1.221). Catalysed by N-acetylmuramate 1-kinase: PA25_08020.
(4) N-Acetylmuramic acid alpha-1-phosphate <=> UDP-N-acetylmuramate. N-Acetylmuramic acid alpha-1-phosphate + UTP <=> UDP-N-acetylmuramate + Diphosphate (R11025, EC 2.7.7.99). Catalysed by N-acetyl-alpha-D-muramate 1-phosphate uridylyltransferase: mpg1 (PA25_08030).

[Serine biosynthesis, glycerate-3P => serine (module M00020, complete in this genome)]
(1) 3-Phospho-D-glycerate <=> 3-Phosphonooxypyruvate. 3-Phospho-D-glycerate + NAD+ <=> 3-Phosphonooxypyruvate + NADH + H+ (R01513, EC 1.1.1.95). Catalysed by D-3-phosphoglycerate dehydrogenase / 2-oxoglutarate reductase: serA (PA25_26860).
(2) 3-Phosphonooxypyruvate <=> O-Phospho-L-serine. O-Phospho-L-serine + 2-Oxoglutarate <=> 3-Phosphonooxypyruvate + L-Glutamate (R04173, EC 2.6.1.52). Catalysed by phosphoserine aminotransferase: serC.
(3) O-Phospho-L-serine <=> L-Serine. O-Phospho-L-serine + H2O <=> L-Serine + Orthophosphate (R00582, EC 3.1.3.3). Catalysed by phosphoserine phosphatase: serB (PA25_26290).

[Proline biosynthesis, glutamate => proline (module M00015, complete in this genome)]
(1) L-Glutamate <=> L-Glutamyl 5-phosphate. ATP + L-Glutamate <=> ADP + L-Glutamyl 5-phosphate (R00239, EC 2.7.2.11). Catalysed by glutamate 5-kinase: proB_1 (PA25_06120), proB_2 (PA25_26500).
(2) L-Glutamyl 5-phosphate <=> L-Glutamate 5-semialdehyde. L-Glutamate 5-semialdehyde + Orthophosphate + NADP+ <=> L-Glutamyl 5-phosphate + NADPH + H+ (R03313, EC 1.2.1.41). Catalysed by glutamate-5-semialdehyde dehydrogenase: proA (PA25_06130).
(3) L-Glutamate 5-semialdehyde <=> (S)-1-Pyrroline-5-carboxylate. L-Glutamate 5-semialdehyde <=> (S)-1-Pyrroline-5-carboxylate + H2O (R03314). Non-enzymatic.
(4) (S)-1-Pyrroline-5-carboxylate <=> L-Proline. L-Proline + NADP+ <=> (S)-1-Pyrroline-5-carboxylate + NADPH + H+ (R01251, EC 1.5.1.2). Catalysed by pyrroline-5-carboxylate reductase: proC (PA25_04640).

[Betaine biosynthesis, choline => betaine (module M00555, complete in this genome)]
(1) Choline <=> Betaine aldehyde. Choline + Acceptor <=> Betaine aldehyde + Reduced acceptor (R01025, EC 1.1.99.1). Catalysed by choline dehydrogenase: betA (PA25_36760).
(2) Betaine aldehyde <=> Betaine. Betaine aldehyde + NAD+ + H2O <=> Betaine + NADH + 2 H+ (R02565, EC 1.2.1.8). Catalysed by betaine-aldehyde dehydrogenase: betB (PA25_36750). Alternatively: Betaine aldehyde + NADP+ + H2O <=> Betaine + NADPH + 2 H+ (R02566, EC 1.2.1.8). Catalysed by betaine-aldehyde dehydrogenase: betB.

[Phosphatidylethanolamine (PE) biosynthesis, PA => PS => PE (module M00093, complete in this genome)]
(1) Phosphatidate <=> CDP-diacylglycerol. CTP + Phosphatidate <=> Diphosphate + CDP-diacylglycerol (R01799, EC 2.7.7.41). Catalysed by phosphatidate cytidylyltransferase: cdsA (PA25_22690).
(2) CDP-diacylglycerol <=> Phosphatidylserine. CDP-diacylglycerol + L-Serine <=> CMP + Phosphatidylserine (R01800, EC 2.7.8.8). Catalysed by CDP-diacylglycerol---serine O-phosphatidyltransferase: pssA (PA25_14190).
(3) Phosphatidylserine <=> Phosphatidylethanolamine. Phosphatidylserine <=> Phosphatidylethanolamine + CO2 (R02055, EC 4.1.1.65). Catalysed by phosphatidylserine decarboxylase: psd (PA25_29720).

[Arginine biosynthesis, ornithine => arginine (module M00844, complete in this genome)]
(1) Carbamoyl phosphate + L-Ornithine <=> L-Citrulline. Carbamoyl phosphate + L-Ornithine <=> Orthophosphate + L-Citrulline (R01398, EC 2.1.3.3). Catalysed by ornithine carbamoyltransferase: argF-1 (PA25_28690).
(2) L-Citrulline + L-Aspartate <=> N-(L-Arginino)succinate. ATP + L-Citrulline + L-Aspartate <=> AMP + Diphosphate + N-(L-Arginino)succinate (R01954, EC 6.3.4.5). Catalysed by argininosuccinate synthase: argG (PA25_28680).
(3) N-(L-Arginino)succinate <=> L-Arginine + Fumarate. N-(L-Arginino)succinate <=> Fumarate + L-Arginine (R01086, EC 4.3.2.1). Catalysed by argininosuccinate lyase / amino-acid N-acetyltransferase: argH.

[UDP-QuiNAc biosynthesis, UDP-GlcNAc => UDP-QuiNAc (module M01009, complete in this genome)]
(1) UDP-N-acetyl-alpha-D-glucosamine <=> UDP-2-acetamido-4-dehydro-2,6-dideoxyglucose. UDP-N-acetyl-alpha-D-glucosamine <=> UDP-2-acetamido-4-dehydro-2,6-dideoxyglucose + H2O (R10266, EC 4.2.1.135). Catalysed by UDP-N-acetylglucosamine 4,6-dehydratase: wbfY (PA25_04190); UDP-N-acetylglucosamine 4,6-dehydratase: PA25_03940.
(2) UDP-2-acetamido-4-dehydro-2,6-dideoxyglucose <=> UDP-2-acetamido-2,6-dideoxy-alpha-D-glucose. UDP-2-acetamido-4-dehydro-2,6-dideoxyglucose + NADPH + H+ <=> UDP-2-acetamido-2,6-dideoxy-alpha-D-glucose + NADP+ (R12556, EC 1.1.1.426). Catalysed by UDP-N-acetyl-alpha-D-quinovosamine dehydrogenase: PA25_04170. Alternatively: UDP-2-acetamido-4-dehydro-2,6-dideoxyglucose + NADH + H+ <=> UDP-2-acetamido-2,6-dideoxy-alpha-D-glucose + NAD+ (R12760, EC 1.1.1.426). Catalysed by UDP-N-acetyl-alpha-D-quinovosamine dehydrogenase: PA25_04170.

[Cysteine biosynthesis, serine => cysteine (module M00021, complete in this genome)]
(1) L-Serine <=> O-Acetyl-L-serine. L-Serine + Acetyl-CoA <=> O-Acetyl-L-serine + CoA (R00586, EC 2.3.1.30). Catalysed by serine O-acetyltransferase: PA25_26420.
(2) O-Acetyl-L-serine + Hydrogen sulfide <=> L-Cysteine. O-Acetyl-L-serine + Hydrogen sulfide <=> L-Cysteine + Acetate (R00897, EC 2.5.1.47). Catalysed by cysteine synthase: cysK (PA25_20660).

[Glutathione biosynthesis, glutamate => glutathione (module M00118, complete in this genome)]
(1) L-Glutamate <=> gamma-L-Glutamyl-L-cysteine. ATP + L-Glutamate + L-Cysteine <=> ADP + Orthophosphate + gamma-L-Glutamyl-L-cysteine (R00894, EC 6.3.2.2). Catalysed by glutamate---cysteine ligase: gshA (PA25_09420).
(2) gamma-L-Glutamyl-L-cysteine <=> Glutathione. ATP + gamma-L-Glutamyl-L-cysteine + Glycine <=> ADP + Orthophosphate + Glutathione (R00497, EC 6.3.2.3). Catalysed by glutathione synthase: gshB_1 (PA25_04710), gshB_2 (PA25_38310).

[Phosphate acetyltransferase-acetate kinase pathway, acetyl-CoA => acetate (module M00579, complete in this genome)]
(1) Acetyl-CoA <=> Acetyl phosphate. Acetyl-CoA + Orthophosphate <=> CoA + Acetyl phosphate (R00230, EC 2.3.1.8). Catalysed by phosphate acetyltransferase: PA25_13600.
(2) Acetyl phosphate <=> Acetate. ATP + Acetate <=> ADP + Acetyl phosphate (R00315, EC 2.7.2.1). Catalysed by acetate kinase: ackA (PA25_13610).

[Proline degradation, proline => glutamate (module M00970, complete in this genome)]
(1) L-Proline <=> (S)-1-Pyrroline-5-carboxylate. L-Proline + Quinone <=> (S)-1-Pyrroline-5-carboxylate + Hydroquinone (R01253, EC 1.5.5.2). Catalysed by RHH-type transcriptional regulator, proline utilization regulon repressor / proline dehydrogenase / delta 1-pyrroline-5-carboxylate dehydrogenase: putA (PA25_07840).
(2) (S)-1-Pyrroline-5-carboxylate <=> L-Glutamate 5-semialdehyde. L-Glutamate 5-semialdehyde <=> (S)-1-Pyrroline-5-carboxylate + H2O (R03314). Non-enzymatic.
(3) L-Glutamate 5-semialdehyde <=> L-Glutamate. L-Glutamate 5-semialdehyde + NADP+ + H2O <=> L-Glutamate + NADPH + H+ (R13148, EC 1.2.1.88). Catalysed by RHH-type transcriptional regulator, proline utilization regulon repressor / proline dehydrogenase / delta 1-pyrroline-5-carboxylate dehydrogenase: putA.

[UDP-ManNAcA biosynthesis, UDP-GlcNAc => UDP-ManNAcA (module M01014, complete in this genome)]
(1) UDP-N-acetyl-alpha-D-glucosamine <=> UDP-N-acetyl-D-mannosamine (R00420, EC 5.1.3.14). Catalysed by UDP-N-acetylglucosamine 2-epimerase (non-hydrolysing): PA25_03920, PA25_26190.
(2) UDP-N-acetyl-D-mannosamine <=> UDP-N-acetyl-D-mannosaminouronate. UDP-N-acetyl-D-mannosamine + 2 NAD+ + H2O <=> UDP-N-acetyl-D-mannosaminouronate + 2 NADH + 2 H+ (R03317, EC 1.1.1.336). Catalysed by UDP-N-acetyl-D-mannosaminuronic acid dehydrogenase: wecC_1 (PA25_03930), wecC_2 (PA25_26180).

[Reductive pentose phosphate cycle (Calvin cycle) (module M00165, partly present)]
(1) CO2 + D-Ribulose 1,5-bisphosphate <=> 3-Phospho-D-glycerate. Reaction R00024. No gene is listed for this step.
(2) 3-Phospho-D-glycerate <=> 3-Phospho-D-glyceroyl phosphate. Reaction R01512 (pgk), as in step 7 of module M00001.
(3) 3-Phospho-D-glyceroyl phosphate <=> D-Glyceraldehyde 3-phosphate. Reaction R01061 (gapB, gapA_2), as in step 6 of module M00001.
(4) D-Glyceraldehyde 3-phosphate <=> Glycerone phosphate. Reaction R01015 (tpiA), as in step 5 of module M00001.
(5) D-Glyceraldehyde 3-phosphate + Glycerone phosphate <=> D-Fructose 1,6-bisphosphate. Reaction R01068 (fba), as in step 4 of module M00001.
(6) D-Fructose 1,6-bisphosphate <=> D-Fructose 6-phosphate. Reaction R00762 (fbp), as in step 8 of module M00003.
(7) D-Fructose 6-phosphate + D-Glyceraldehyde 3-phosphate <=> D-Erythrose 4-phosphate + D-Xylulose 5-phosphate. Reaction R01067 (tkt), as in step 8 of module M00004.
(8) D-Erythrose 4-phosphate + Glycerone phosphate <=> Sedoheptulose 1,7-bisphosphate. Sedoheptulose 1,7-bisphosphate <=> Glycerone phosphate + D-Erythrose 4-phosphate (R01829, EC 4.1.2.13). Catalysed by fructose-bisphosphate aldolase, class II: fba.
(9) From the product of step 7: D-Erythrose 4-phosphate + D-Fructose 6-phosphate <=> Sedoheptulose 7-phosphate + D-Glyceraldehyde 3-phosphate. Reaction R08575 (tal), as in step 7 of module M00004.
(10) From the product of step 8: Sedoheptulose 1,7-bisphosphate <=> Sedoheptulose 7-phosphate. Reaction R01845. No gene is listed for this step.
(11) Sedoheptulose 7-phosphate + D-Glyceraldehyde 3-phosphate <=> D-Ribose 5-phosphate + D-Xylulose 5-phosphate. Reaction R01641 (tkt), as in step 6 of module M00004.
(12) D-Ribose 5-phosphate <=> D-Ribulose 5-phosphate. Reaction R01056 (rpiA), as in step 5 of module M00004.
(13) From the product of step 11: D-Xylulose 5-phosphate <=> D-Ribulose 5-phosphate. Reaction R01529 (rpe), as in step 4 of module M00004.
(14) D-Ribulose 5-phosphate <=> D-Ribulose 1,5-bisphosphate. ATP + D-Ribulose 5-phosphate <=> ADP + D-Ribulose 1,5-bisphosphate (R01523, EC 2.7.1.19). Catalysed by phosphoribulokinase: PA25_29230.

[Methionine salvage pathway (module M00034, partly present)]
(1) L-Methionine <=> S-Adenosyl-L-methionine. Orthophosphate + Diphosphate + S-Adenosyl-L-methionine <=> ATP + L-Methionine + H2O (R00177, EC 2.5.1.6). Catalysed by S-adenosylmethionine synthetase: PA25_00660, metK (PA25_07930).
(2) S-Adenosyl-L-methionine <=> S-Adenosylmethioninamine. Reaction R00178 (speD), as in step 3 of module M00133.
(3) S-Adenosylmethioninamine <=> 5'-Methylthioadenosine. Reaction R01920 (speE_1, PA25_01880, speE_2), as in step 4 of module M00133.
(4) 5'-Methylthioadenosine <=> 5-Methylthio-D-ribose. 5'-Methylthioadenosine + H2O <=> Adenine + 5-Methylthio-D-ribose (R01401, EC 3.2.2.9). Catalysed by adenosylhomocysteine nucleosidase: mtnN (PA25_25860).
(5) 5-Methylthio-D-ribose <=> S-Methyl-5-thio-D-ribose 1-phosphate. ATP + 5-Methylthio-D-ribose <=> ADP + S-Methyl-5-thio-D-ribose 1-phosphate (R04143, EC 2.7.1.100). Catalysed by 5-methylthioribose kinase: mtnK (PA25_31430).
* Alternative to steps 4-5: 5'-Methylthioadenosine <=> S-Methyl-5-thio-D-ribose 1-phosphate. 5'-Methylthioadenosine + Orthophosphate <=> Adenine + S-Methyl-5-thio-D-ribose 1-phosphate (R01402, EC 2.4.2.28). Catalysed by purine-nucleoside/S-methyl-5'-thioadenosine phosphorylase / adenosine deaminase: PA25_09370.
(6) S-Methyl-5-thio-D-ribose 1-phosphate <=> S-Methyl-5-thio-D-ribulose 1-phosphate (R04420, EC 5.3.1.23). Catalysed by methylthioribose-1-phosphate isomerase: mtnA (PA25_31420).
(7) S-Methyl-5-thio-D-ribulose 1-phosphate <=> 2,3-Diketo-5-methylthiopentyl-1-phosphate. S-Methyl-5-thio-D-ribulose 1-phosphate <=> 2,3-Diketo-5-methylthiopentyl-1-phosphate + H2O (R07392, EC 4.2.1.109). Catalysed by methylthioribulose-1-phosphate dehydratase: mtnB (PA25_31380).
(8) 2,3-Diketo-5-methylthiopentyl-1-phosphate <=> 2-Hydroxy-3-keto-5-methylthiopentenyl-1-phosphate. Reaction R07393. No gene is listed for this step.
(9) 2-Hydroxy-3-keto-5-methylthiopentenyl-1-phosphate <=> 1,2-Dihydroxy-5-(methylthio)pent-1-en-3-one. Reaction R07394. No gene is listed for this step.
* Alternative to steps 8-9: 2,3-Diketo-5-methylthiopentyl-1-phosphate <=> 1,2-Dihydroxy-5-(methylthio)pent-1-en-3-one. 2,3-Diketo-5-methylthiopentyl-1-phosphate + H2O <=> 1,2-Dihydroxy-5-(methylthio)pent-1-en-3-one + Orthophosphate (R07395, EC 3.1.3.77). Catalysed by enolase-phosphatase E1: mtnC (PA25_31390).
(10) 1,2-Dihydroxy-5-(methylthio)pent-1-en-3-one <=> 4-Methylthio-2-oxobutanoic acid. 1,2-Dihydroxy-5-(methylthio)pent-1-en-3-one + Oxygen <=> 4-Methylthio-2-oxobutanoic acid + Formate (R07364, EC 1.13.11.54). Catalysed by 1,2-dihydroxy-3-keto-5-methylthiopentene dioxygenase: mtnD (PA25_31400).
(11) 4-Methylthio-2-oxobutanoic acid => L-Methionine. Reaction R07396 or R12507. No gene is listed for this step.

[Heme biosynthesis, plants and bacteria, glutamate => heme (module M00121, partly present)]
(1) L-Glutamate <=> L-Glutamyl-tRNA(Glu). tRNA(Glu) + L-Glutamate + ATP <=> L-Glutamyl-tRNA(Glu) + Diphosphate + AMP (R05578, EC 6.1.1.17). Catalysed by glutamyl-tRNA synthetase: gltX (PA25_26470).
(2) L-Glutamyl-tRNA(Glu) <=> (S)-4-Amino-5-oxopentanoate. L-Glutamyl-tRNA(Glu) + NADPH + H+ <=> (S)-4-Amino-5-oxopentanoate + tRNA(Glu) + NADP+ (R04109, EC 1.2.1.70). Catalysed by glutamyl-tRNA reductase: hemA (PA25_23760).
(3) (S)-4-Amino-5-oxopentanoate <=> 5-Aminolevulinate. 5-Aminolevulinate <=> (S)-4-Amino-5-oxopentanoate (R02272, EC 5.4.3.8). Catalysed by glutamate-1-semialdehyde 2,1-aminomutase: hemL (PA25_06670), PA25_10810.
(4) 5-Aminolevulinate <=> Porphobilinogen. 2 5-Aminolevulinate <=> Porphobilinogen + 2 H2O (R00036, EC 4.2.1.24). Catalysed by porphobilinogen synthase: hemB (PA25_31550).
(5) Porphobilinogen <=> Hydroxymethylbilane. 4 Porphobilinogen + H2O <=> Hydroxymethylbilane + 4 Ammonia (R00084, EC 2.5.1.61). Catalysed by hydroxymethylbilane synthase: hemC (PA25_00760).
(6) Hydroxymethylbilane <=> Uroporphyrinogen III. Reaction R03165. No gene is listed for this step.
(7) Uroporphyrinogen III <=> Coproporphyrinogen III. Uroporphyrinogen III <=> Coproporphyrinogen III + 4 CO2 (R03197, EC 4.1.1.37). Catalysed by uroporphyrinogen decarboxylase: hemE (PA25_01350).
(8) Coproporphyrinogen III <=> Protoporphyrinogen IX. Coproporphyrinogen III + Oxygen <=> Protoporphyrinogen IX + 2 CO2 + 2 H2O (R03220, EC 1.3.3.3). Catalysed by coproporphyrinogen III oxidase: hemF (PA25_00250). Alternatively: Coproporphyrinogen III + 2 S-Adenosyl-L-methionine <=> Protoporphyrinogen IX + 2 CO2 + 2 L-Methionine + 2 5'-Deoxyadenosine (R06895, EC 1.3.98.3). Catalysed by oxygen-independent coproporphyrinogen III oxidase: PA25_02170.
(9) Protoporphyrinogen IX <=> Protoporphyrin. Protoporphyrinogen IX + 3 Acceptor <=> Protoporphyrin + 3 Reduced acceptor (R12605, EC 1.3.99.-). Catalysed by protoporphyrinogen IX oxidase: PA25_06690.
(10) Protoporphyrin <=> Heme. Protoporphyrin + Fe2+ <=> Heme + 2 H+ (R00310, EC 4.98.1.1). Catalysed by protoporphyrin/coproporphyrin ferrochelatase: hemH2 (PA25_36500).

[KDO2-lipid A biosynthesis, Raetz pathway, LpxL-LpxM type (module M00060, partly present)]
(1) UDP-N-acetyl-alpha-D-glucosamine <=> UDP-3-O-(3-hydroxytetradecanoyl)-N-acetylglucosamine. (3R)-3-Hydroxytetradecanoyl-[acyl-carrier protein] + UDP-N-acetyl-alpha-D-glucosamine <=> Acyl-carrier protein + UDP-3-O-(3-hydroxytetradecanoyl)-N-acetylglucosamine (R04567, EC 2.3.1.129). Catalysed by UDP-N-acetylglucosamine acyltransferase: lpxA (PA25_22620).
(2) UDP-3-O-(3-hydroxytetradecanoyl)-N-acetylglucosamine <=> UDP-3-O-(3-hydroxytetradecanoyl)-D-glucosamine. UDP-3-O-(3-hydroxytetradecanoyl)-N-acetylglucosamine + H2O <=> UDP-3-O-(3-hydroxytetradecanoyl)-D-glucosamine + Acetate (R04587, EC 3.5.1.108). Catalysed by UDP-3-O-[3-hydroxymyristoyl] N-acetylglucosamine deacetylase: lpxC (PA25_03440).
(3) UDP-3-O-(3-hydroxytetradecanoyl)-D-glucosamine <=> UDP-2,3-bis(3-hydroxytetradecanoyl)glucosamine. UDP-3-O-(3-hydroxytetradecanoyl)-D-glucosamine + (3R)-3-Hydroxytetradecanoyl-[acyl-carrier protein] <=> UDP-2,3-bis(3-hydroxytetradecanoyl)glucosamine + Acyl-carrier protein (R04550, EC 2.3.1.191). Catalysed by UDP-3-O-[3-hydroxymyristoyl] glucosamine N-acyltransferase: lpxD (PA25_22640).
(4) UDP-2,3-bis(3-hydroxytetradecanoyl)glucosamine <=> Lipid X. UDP-2,3-bis(3-hydroxytetradecanoyl)glucosamine + H2O <=> UMP + Lipid X (R04549, EC 3.6.1.54). Catalysed by UDP-2,3-diacylglucosamine hydrolase: lpxH (PA25_21570).
